One subsystem of AGORA 1.03 Fusobacterium nucleatum subsp. nucleatum ATCC 25586, a genome-scale metabolic model of Fusobacterium nucleatum subsp. nucleatum ATCC 25586: 11 reactions and 17 genes.

- 2 ATP + L-glutamine + H2O + Bicarbonate => 2 ADP + Carbamoyl phosphate + L-glutamate(1-) + 2 H+ + phosphate in the cytosol. Carbamoyl-Phosphate Synthase (Glutamine-Hydrolysing) (EC 6.3.5.5), encoded by (g.191.peg.2036) and (g.191.peg.2028).
- L-aspartate(1-) + Carbamoyl phosphate => N-Carbamoyl-L-aspartate + H+ + phosphate in the cytosol. aspartate carbamoyltransferase (EC 2.1.3.2), encoded by g.191.peg.2041.
- (S)-dihydroorotate + H2O <=> N-Carbamoyl-L-aspartate + H+ in the cytosol. Dihydroorotase (EC 3.5.2.3), encoded by ((g.191.peg.2042)) or ((g.191.peg.1301 or g.191.peg.547)).
- ATP + L-glutamine + H2O + UTP => ADP + CTP + L-glutamate(1-) + 2 H+ + phosphate in the cytosol. CTP Synthase (Glutamine) (EC 6.3.4.2), no gene assigned.
- (S)-dihydroorotate + Ubiquinone-8 => Orotate + Ubiquinol-8 in the cytosol. dihydoorotic acid dehydrogenase (quinone8), encoded by (g.191.peg.14) and (g.191.peg.114).
- Orotate + 5-Phospho-alpha-D-ribose 1-diphosphate => Orotidine 5-phosphate + Diphosphate in the cytosol. Orotidine-5-phosphate pyrophosphate phosphoribosyltransferase, encoded by ((g.191.peg.690)) or ((g.191.peg.542)).
- H+ + Orotidine 5-phosphate => CO2 + UMP in the cytosol. Orotidine-5-Phosphate Decarboxylase (EC 4.1.1.23), encoded by g.191.peg.614.
- (S)-dihydroorotate + Menaquinone 8 => Menaquinol 8 + Orotate in the cytosol. dihydroorotic acid (menaquinone-8), encoded by (g.191.peg.14) and (g.191.peg.114).
- GTP + Thymidine => dTMP + GDP + H+ in the cytosol. thymidine kinase GTPThymidine, no gene assigned.
- ATP + Uridine => ADP + H+ + UMP in the cytosol. Uridine Kinase (ATP:Uridine) (EC 2.7.1.213, 2.7.1.48), no gene assigned.
- alpha-D-Ribose 5-phosphate + uracil <=> H2O + Pseudouridine 5-phosphate in the cytosol. yUMP synthetase, encoded by ((g.191.peg.719) and (g.191.peg.1322)) or ((g.191.peg.152 or g.191.peg.24) and (g.191.peg.761) and (g.191.peg.1343)).

Subsystem: Pyrimidine synthesis